Cardiolipin Biosynthesis CL(15:1(11Z)/15:1(9Z)/16:1(9Z)/18:0) (SMP0011106, PW011964)

Organism: Saccharomyces cerevisiae
Category: Metabolic

Reactions
1. Hydrogen Ion + Glycerone phosphate + NADPH => NADP + Glycerol 3-phosphate
2. (2E)-Hexadecenoyl-CoA + Glycerol 3-phosphate => Coenzyme A + 1-palmitoylglycerol 3-phosphate; catalysed by Glycerol-3-phosphate O-acyltransferase (GPT2, SCT1)
3. Palmityl-CoA + 1-palmitoylglycerol 3-phosphate => Coenzyme A + PA(15:1(11Z)/15:1(9Z)); catalysed by oleoyl-CoA: lysophosphatidate acyltransferase (LOA1, ALE1, TGL4, SLC1, TGL5)
4. Transport: PA(15:1(11Z)/15:1(9Z)) [Endoplasmic Reticulum] => PA(15:1(11Z)/15:1(9Z)) [Mitochondrial Outer Membrane]; transporter: ERMES COMPLEX (MMM1, MDM12, MDM10, MDM34)
5. Transport: PA(15:1(11Z)/15:1(9Z)) [Mitochondrial Outer Membrane] => PA(15:1(11Z)/15:1(9Z)) [Inner Membrane]; transporter: Ups1/Mdm35p heterodimer (UPS1, MDM35)
6. Cytidine triphosphate + PA(15:1(11Z)/15:1(9Z)) + Hydrogen Ion => CDP-DG(15:1(11Z)/15:1(9Z)) + Pyrophosphate; catalysed by Phosphatidate cytidylyltransferase (CDS1, TAM41); EC 2.7.7.41
7. CDP-DG(15:1(11Z)/15:1(9Z)) + Glycerol 3-phosphate => Cytidine monophosphate + Hydrogen Ion + PGP(15:1(11Z)/15:1(9Z)); catalysed by CDP-diacylglycerol--glycerol-3-phosphate 3-phosphatidyltransferase (PGS1); EC 2.7.8.5
8. Water + PGP(15:1(11Z)/15:1(9Z)) => PG(15:1(11Z)/15:1(9Z)) + Phosphate; catalysed by Phosphatidylglycerophosphatase GEP4, mitochondrial (GEP4); EC 3.1.3.27
9. PG(15:1(11Z)/15:1(9Z)) + CDP-DG(16:1(9Z)/18:0) => Cytidine monophosphate + CL(15:1(11Z)/15:1(9Z)/16:1(9Z)/18:0) + Hydrogen Ion; catalysed by Cardiolipin synthase (CMP-forming) (CRD1); EC 2.7.8.41
10. CL(15:1(11Z)/15:1(9Z)/16:1(9Z)/18:0) => CL(15:1(11Z)/15:1(9Z)/16:1(9Z)/18:0) (the change is not specified)
11. CL(15:1(11Z)/15:1(9Z)/16:1(9Z)/18:0) => 1-MLCL(0:0/16:0/16:0/16:0); catalysed by lipase Cldp1 (CENPK1137D_3078)
12. 1-MLCL(0:0/16:0/16:0/16:0) => 2-MLCL(16:0/16:0/16:0/0:0)
13. 2-MLCL(16:0/16:0/16:0/0:0) => 2-MLCL(16:0/16:0/16:0/0:0) (the change is not specified)
14. 2-MLCL(16:0/16:0/16:0/0:0) => CL(15:1(11Z)/15:1(9Z)/16:1(9Z)/18:0); catalysed by transacylase Taz1p (CENPK1137D_1833)

Proteins
Glycerol-3-phosphate O-acyltransferase 2 (GPT2, P36148); Glycerol-3-phosphate O-acyltransferase 1 (SCT1, P32784); acyl-CoA:lyso-phospholipid acyltransferase (ALE1, Q08548); Probable 1-acyl-sn-glycerol-3-phosphate acyltransferase (SLC1, P33333); Lipase 4 (TGL4, P36165); Lysophosphatidic acid:oleoyl-CoA acyltransferase 1 (LOA1, Q06508); Lipase 5 (TGL5, Q12043); CDP-diacylglycerol--glycerol-3-phosphate 3-phosphatidyltransferase (PGS1, P25578); Phosphatidate cytidylyltransferase, mitochondrial (TAM41, P53230); Phosphatidylglycerophosphatase GEP4, mitochondrial (GEP4, P38812); Protein UPS1, mitochondrial (UPS1, Q05776); Mitochondrial distribution and morphology protein 34 (MDM34, P53083); Phosphatidate cytidylyltransferase (CDS1, P38221); Mitochondrial distribution and morphology protein 35 (MDM35, O60200); Maintenance of mitochondrial morphology protein 1 (MMM1, P41800); Mitochondrial distribution and morphology protein 10 (MDM10, P18409); Mitochondrial distribution and morphology protein 12 (MDM12, Q92328); Cardiolipin synthase (CMP-forming) (CRD1, Q07560); lipase Cldp1 (CENPK1137D_3078, N1P9W4); transacylase Taz1p (CENPK1137D_1833, N1NWI7)

Metabolites
(2E)-Hexadecenoyl-CoA; 1-MLCL(0:0/16:0/16:0/16:0); 1-palmitoylglycerol 3-phosphate; 2-MLCL(16:0/16:0/16:0/0:0); CDP-DG(15:1(11Z)/15:1(9Z)); CDP-DG(16:1(9Z)/18:0); CL(15:1(11Z)/15:1(9Z)/16:1(9Z)/18:0); Coenzyme A; Cytidine monophosphate; Cytidine triphosphate; Glycerol 3-phosphate; Glycerone phosphate; Hydrogen Ion; NADP; NADPH; PA(15:1(11Z)/15:1(9Z)); PG(15:1(11Z)/15:1(9Z)); PGP(15:1(11Z)/15:1(9Z)); Palmityl-CoA; Phosphate; Pyrophosphate; Water

Summary
The biosynthesis of cardiolipin (CL) begins in the endoplasmic reticulum. Glycerone phosphate interacts with an NADPH resulting in the release of NADP and glycerol 3-phosphate. Glycerol 3-phosphate reacts with glycerol-3-phosphate O-acyltransferase resulting in the release of 1-acyl-sn-glycerol 3-phosphate (lysophosphatidic acid or LysoPA). The resulting compound reacts with an acyl-CoA via lysophosphatidate acyltransferase, resulting in the release of a phosphatidic acid (PA or 1,2-diacyl-sn-glycerol 3-phosphate). Phosphatidic acid is transported to the mitochondrial outer membrane. Once in, it gets transported into the mitochondrial inner membrane. The phosphatidic acid reacts with cytidine triphosphate through a phosphatidate cytidyltransferase resulting in the release of a CDP-diacylglycerol (CDP-DG). The resulting compound reacts with a glycerol 3-phosphate through a CDP-diacylglycerol-glycerol-3-phosphate 3-phosphatidyltransferase resulting in the release of cytidine monophosphate and phosphatidylglycerophosphate (PGP). PGP reacts with phosphatidylglycerophosphatase GEP4 resulting in the release of phosphatidylglycerol (PG). PG reacts with a CDP-DG through a cardiolipin synthase resulting in the release of CL and cytidine monophosphate. Cardiolipin remodelling begins with the removal of an acyl chain to form 1-monolysocardiolipin (1-MLCL) via the lipase Cld1p. This is followed by the enzyme Taz1p transferring an acyl chain from a phospholipid (e.g. phosphatidylcholine) to reform cardiolipin.